ModelinRefCondition_4hba (SystemsBioinformatics/cbmpy): Transport
Organism: an organism or community that the file does not name
35 reactions.
The model file names no subsystems; reactions are grouped by the subsystem or pathway that their identifiers have in BiGG, VMH, KEGG or MetaCyc, so a group may be only a fragment of its pathway.

- Ethanol [periplasm] <-> Ethanol [cytosol]. ETOHtpp, no gene assigned.
- H+ [periplasm] + D-Fructose [periplasm] -> H+ [cytosol] + D-Fructose [cytosol]. D-fructose transport in via proton symport (periplasm), no gene assigned.
- ATP [cytosol] + H2O [cytosol] + Sucrose [periplasm] -> ADP [cytosol] + H+ [cytosol] + Phosphate [cytosol] + Sucrose [cytosol]. sucrose ABC transporter (periplasm), no gene assigned.
- H+ [periplasm] + Pyruvate [periplasm] <-> H+ [cytosol] + Pyruvate [cytosol]. pyruvate transport via diffusion (periplasm to cytosol), no gene assigned.
- H+ [periplasm] + Spermidine [periplasm] -> H+ [cytosol] + Spermidine [cytosol]. spermidine transport in via proton symport, no gene assigned.
- H+ [periplasm] + 2-Oxoglutarate [periplasm] <-> H+ [cytosol] + 2-Oxoglutarate [cytosol]. alpha-ketoglutarate transport via diffusion (periplasm to cytosol), no gene assigned.
- ATP [cytosol] + H2O [cytosol] + Co2+ [periplasm] -> ADP [cytosol] + H+ [cytosol] + Phosphate [cytosol] + Co2+ [cytosol]. Cobalt (Co+2) ABC transporter (periplasm), no gene assigned.
- H2O [cytosol] + L-Arginine [cytosol] + FAD [cytosol] -> Ammonium [cytosol] + 5-Guanidino-2-oxopentanoate [cytosol] + FADH2 [extracellular space]. ARGDH, no gene assigned.
- Photon [extracellular space] <-> Photon [periplasm]. Photon transport ext, no gene assigned.
- Photon [periplasm] <-> Photon [cytosol]. Photon transport pp, no gene assigned.
- ATP [cytosol] + H2O [cytosol] + Cu2+ [periplasm] -> ADP [cytosol] + H+ [cytosol] + Phosphate [cytosol] + Cu2+ [cytosol]. Copper (Cu+2) ABC transporter (periplasm), no gene assigned.
- ATP [cytosol] + H2O [cytosol] + Cu2+ [cytosol] -> ADP [cytosol] + H+ [cytosol] + Phosphate [cytosol] + Cu2+ [thylakoid lumen]. Copper (Cu+2) ABC transporter (periplasm) (EC 3.6.3, 3.6.3.4), no gene assigned.
- 3 H+ [cytosol] + H2O [cytosol] + NADPH [cytosol] + Plastoquinone [thylakoid lumen] + CO2 [periplasm] -> NADP+ [cytosol] + Bicarbonate [cytosol] + 3 H+ [thylakoid lumen] + Plastoquinol [thylakoid lumen]. Active co2 transporter facilitator (tilacoide), no gene assigned.
- H+ [periplasm] + Succinate [periplasm] <-> H+ [cytosol] + Succinate [cytosol]. succinate transport via diffusion (periplasm to cytosol), no gene assigned.
- Plastoquinone [periplasm] + FADH2 [extracellular space] -> Plastoquinol [periplasm] + FAD [cytosol]. SUCD2pp, no gene assigned.
- ATP [cytosol] + H2O [cytosol] + Glycine [periplasm] -> ADP [cytosol] + H+ [cytosol] + Phosphate [cytosol] + Glycine [cytosol]. glycine transport via ABC system, no gene assigned.
- 2-(beta-D-Glucosyl)-sn-glycerol [extracellular space] <-> 2-(beta-D-Glucosyl)-sn-glycerol [periplasm]. Glucosylglycerol transport via diffusion (extracellular to periplasm), no gene assigned.
- ATP [cytosol] + H2O [cytosol] + 2-(beta-D-Glucosyl)-sn-glycerol [periplasm] -> ADP [cytosol] + H+ [cytosol] + Phosphate [cytosol] + 2-(beta-D-Glucosyl)-sn-glycerol [cytosol]. Glucosylglycerol ABC transporter (periplasm), no gene assigned.
- H+ [periplasm] + Citrate [periplasm] <-> H+ [cytosol] + Citrate [cytosol]. pyruvate transport via diffusion (periplasm to cytosol), no gene assigned.
- Plastoquinone [thylakoid lumen] + FADH2 [extracellular space] -> Plastoquinol [thylakoid lumen] + FAD [cytosol]. SUCD2u, no gene assigned.
- nickel [extracellular space] <-> nickel [periplasm]. Ni (Ni+2) transport via diffusion (extracellular to periplasm), no gene assigned.
- ATP [cytosol] + H2O [cytosol] + nickel [periplasm] -> ADP [cytosol] + H+ [cytosol] + Phosphate [cytosol] + nickel [cytosol]. Nickle (Ni+2) ABC transporter (periplasm), no gene assigned.
- ATP [cytosol] + H2O [cytosol] + L-Serine [periplasm] -> ADP [cytosol] + H+ [cytosol] + Phosphate [cytosol] + L-Serine [cytosol]. L-serine transport via ABC system (periplasm), no gene assigned.
- H+ [cytosol] + NADH [cytosol] + Plastoquinone [periplasm] -> NAD+ [cytosol] + Plastoquinol [periplasm]. NDH2_pp, no gene assigned.
- H+ [periplasm] + L-Malate [periplasm] <-> H+ [cytosol] + L-Malate [cytosol]. Malate transport via diffusion (periplasm to cytosol), no gene assigned.
- potassium [extracellular space] <-> potassium [periplasm]. Potasium transport via diffusion (extracellular to periplasm), no gene assigned.
- H+ [periplasm] + potassium [periplasm] -> H+ [cytosol] + potassium [cytosol]. Potasium ireversible transport (periplasm), no gene assigned.
- H+ [periplasm] + L-Glutamate [periplasm] -> H+ [cytosol] + L-Glutamate [cytosol]. TRAP system glutamate simport (periplasm), no gene assigned.
- H+ [periplasm] + Fumarate [periplasm] <-> H+ [cytosol] + Fumarate [cytosol]. fumarate transport via diffusion (periplasm to cytosol), no gene assigned.
- 3 H+ [cytosol] + H2O [cytosol] + NADPH [cytosol] + Plastoquinone [periplasm] + CO2 [periplasm] -> NADP+ [cytosol] + Bicarbonate [cytosol] + 3 H+ [periplasm] + Plastoquinol [periplasm]. Active co2 transporter facilitator (periplasm), no gene assigned.
- O2 [periplasm] <-> O2 [cytosol]. O2 transport (diffusion), pp, no gene assigned.
- Peptidoglycan subunit of Synechocystis sp. PCC8603 [periplasm] + 0.83 ATP [cytosol] + 0.83 H2O [cytosol] -> 0.83 ADP [cytosol] + 0.83 Phosphate [cytosol] + 0.83 H+ [cytosol] + Biomass Peptidoglycan [periplasm]. BiomassPept, no gene assigned.
- butane-2,3-diol [extracellular space] <-> butane-2,3-diol [periplasm]. 23DBtex, no gene assigned.
- butane-2,3-diol [periplasm] <-> butane-2,3-diol [cytosol]. 23DBtpp, no gene assigned.
- ATP [cytosol] + H2O [cytosol] + Fe3+ [periplasm] -> ADP [cytosol] + H+ [cytosol] + Phosphate [cytosol] + Fe3+ [cytosol]. iron (III) transport via ABC system (EC 3.6.3.30), no gene assigned.